A KEGG organism pathway
Organism: Bacillus sp. BS34A (Prokaryotes > Bacteria > Bacilli > Bacillus)
Derived from the reference map by orthology, which does not show that the pathway is active here.

Reactions:
- Succinate + Quinone => Fumarate + Hydroquinone. Quinone + Succinate <=> Hydroquinone + Fumarate (R02164, EC 1.3.5.1). Catalysed by succinate dehydrogenase flavoprotein subunit: sdhA (BS34A_31030); succinate dehydrogenase iron-sulfur subunit: sdhB (BS34A_31020); succinate dehydrogenase cytochrome b subunit: sdhC (BS34A_31040).

Other genes on the map:
- yutJ (BS34A_35160): NADH dehydrogenase-like protein YutJ [K03885; EC 1.6.5.9]
- ndh (BS34A_13610): NADH dehydrogenase-like protein YjlD [K03885; EC 1.6.5.9]
- yumB (BS34A_35060): NADH dehydrogenase-like protein YumB [K03885; EC 1.6.5.9]
- qcrA (BS34A_24850): menaquinol-cytochrome c reductase iron-sulfur subunit [K03886; EC 7.1.1.8]
- qcrB (BS34A_24840): menaquinol-cytochrome c reductase cytochrome b subunit [K03887; EC 7.1.1.8]
- qcrC (BS34A_24830): menaquinol-cytochrome c reductase cytochrome b/c subunit [K03888; EC 7.1.1.8]
- ctaO (BS34A_13390): protoheme IX farnesyltransferase [K02257; EC 2.5.1.141]
- ctaB (BS34A_16480): protoheme IX farnesyltransferase 2 [K02257; EC 2.5.1.141]
- ctaF (BS34A_16520): cytochrome c oxidase subunit 4B [K02277; EC 7.1.1.9]
- ctaE (BS34A_16510): cytochrome c oxidase subunit 3 [K02276; EC 7.1.1.9]
- ctaD (BS34A_16500): cytochrome c oxidase subunit 1 [K02274; EC 7.1.1.9]
- ctaC (BS34A_16490): cytochrome c oxidase subunit 2 [K02275; EC 7.1.1.9]
- ctaA (BS34A_16470): heme A synthase [K02259; EC 1.17.99.9]
- qoxD (BS34A_41320): quinol oxidase subunit 4 [K02829; EC 7.1.1.5]
- qoxC (BS34A_41330): quinol oxidase subunit 3 [K02828; EC 7.1.1.5]
- qoxB (BS34A_41340): quinol oxidase subunit 1 [K02827; EC 7.1.1.5]
- qoxA (BS34A_41350): quinol oxidase subunit 2 [K02826; EC 7.1.1.5]
- cydA (BS34A_41970): cytochrome d ubiquinol oxidase subunit 1 [K00425; EC 7.1.1.7]
- ythA (BS34A_33370): cytochrome bd menaquinol oxidase subunit I [K00425; EC 7.1.1.7]
- cydB (BS34A_41960): cytochrome d ubiquinol oxidase subunit 2 [K00426; EC 7.1.1.7]
- ythB (BS34A_33380): cytochrome bd menaquinol oxidase subunit II [K00426; EC 7.1.1.7]
- atpA (BS34A_39980): ATP synthase subunit alpha [K02111; EC 7.1.2.2, 7.2.2.1]
- atpD (BS34A_39960): ATP synthase subunit beta [K02112; EC 7.1.2.2, 7.2.2.1]
- atpG (BS34A_39970): ATP synthase gamma chain [K02115]
- atpH (BS34A_39990): ATP synthase subunit delta [K02113]
- atpC (BS34A_39950): ATP synthase epsilon chain [K02114]
- atpB (BS34A_40020): ATP synthase subunit a [K02108]
- atpF (BS34A_40000): ATP synthase subunit b [K02109]
- atpE (BS34A_40010): ATP synthase subunit c [K02110]
- ppaC (BS34A_43900): manganese-dependent inorganic pyrophosphatase [K15986; EC 3.6.1.1]
- hprP (BS34A_38070): pyrophosphatase PpaX [K06019; EC 3.6.1.1]

Name of this pathway: Oxidative phosphorylation - Bacillus sp. BS34A
KEGG pathway bacl00190
Class: Metabolism > Energy metabolism

Modules complete in this genome:
- Cytochrome bc1 complex respiratory unit (M00151)
- Cytochrome c oxidase, prokaryotes (M00155)
- Cytochrome aa3-600 menaquinol oxidase (M00416)
- F-type ATPase, prokaryotes and chloroplasts (M00157)
